dipicolinate biosynthesis in an organism or community that the file does not name
Subsystem of akk_GCF_000020225.1 (Zhangjyfree/fast-mic-manuscript), a genome-scale metabolic model of an organism or community that the file does not name. It holds 3 reactions and 3 genes.

1. ATP:L-aspartate 4-phosphotransferase (rxn00337_c0), EC 2.7.2.4
   ATP + L-Aspartate ⇌ ADP + 4-Phospho-L-aspartate  (cytosol)
   Genes: NC_010655_1_1975

2. L-Aspartate-4-semialdehyde:NADP+ oxidoreductase (phosphorylating) (rxn01643_c0), EC 1.2.1.11
   Phosphate + NADP + L-Aspartate4-semialdehyde ⇌ H+ + NADPH + 4-Phospho-L-aspartate  (cytosol)
   Genes: NC_010655_1_1267

3. L-Aspartate-4-semialdehyde hydro-lyase (adding pyruvate and cyclizing) (rxn01644_c0), EC 4.3.3.7
   Pyruvate + L-Aspartate4-semialdehyde → H2O + H+ + (2S,4S)-4-Hydroxy-2,3,4,5-tetrahydrodipicolinate  (cytosol)
   Genes: NC_010655_1_258

Genes: NC_010655_1_1975, NC_010655_1_1267, NC_010655_1_258